Phenylalanine metabolism in Lactiplantibacillus plantarum
Subsystem of 1590.4735 (emmamglass/ProbioticsAndWomensHealth), a genome-scale metabolic model of Lactiplantibacillus plantarum. It holds 12 reactions and 22 genes.
The model file names no subsystems; reactions are grouped by the subsystem or pathway that their identifiers have in BiGG, VMH, KEGG or MetaCyc, so a group may be only a fragment of its pathway.
Identifiers like bstg:WT74_08510 are KEGG genes, often of other species, which seem to stand in for this genome's matching genes.

1. N-Benzoylglycine amidohydrolase (rxn01037_c), EC 3.5.1.32
   Hippurate + H2O <-> Glycine + Benzoate  (cytosol)
   Genes: bstg:WT74_08510 or labp:FJ695_12265

2. Phenylalanine Transaminase (rxn38254_c), EC 2.6.1.1, 2.6.1.5, 2.6.1.57
   Phenylpyruvate + L-Glutamate <-> L-Phenylalanine + 2-Oxoglutarate  (cytosol)
   Genes: mdv:C5Q96_00430 or nev:NTE_01950 or lps:LPST_C2102

3. Acetaldehyde Dehydrogenase (Acetylating) (rxn32711_c), EC 1.2.1.10
   NAD + CoA + Acetaldehyde <-> NADH + Acetyl-CoA + H+  (cytosol)
   Genes: lps:LPST_C2992 or lpj:JDM1_0292

4. 2-phenylacetamide amidohydrolase (rxn32389_c), EC 3.5.1.4
   2-Phenylacetamide + H2O + H+ <-> NH3 + PACT  (cytosol)
   Genes: lagg:B0E33_10030 or vei:Veis_0353

5. Phenylacetate-Coa Ligase (rxn30045_c), EC 6.2.1.30
   CoA + PACT + ATP -> Phenylacetyl-CoA + PPi + AMP + 2 H+  (cytosol)
   Genes: dwd:DSCW_47150 or dalk:DSCA_28400 or dba:Dbac_1405 or dov:DSCO28_35770

6. Phenylacetyl-Coa:Oxygen Oxidoreductase (1,2-Epoxidizing) (rxn16679_c), EC 1.14.13.149
   NADPH + O2 + H+ + Phenylacetyl-CoA -> 2-(1,2-Epoxy-1,2-dihydrophenyl)acetyl-CoA + H2O + NADP  (cytosol)
   Genes: cti:RALTA_B1606

7. trans-Cinnamate,NADH:oxygen oxidoreductase (2,3-hydroxylating) (rxn04598_c), EC 1.14.12.19
   (E)-Cinnamate + NADH + O2 + H+ -> cis-3-(3-Carboxyethenyl)-3,5-cyclohexadiene-1,2-diol + NAD  (cytosol)
   Genes: sphk:SKP52_15405 or run:DR864_05015 or kak:Kalk_08225 or brz:CFK38_11055 or ntd:EGO55_09415

8. 3-phenylpropanoate,NADH:oxygen oxidoreductase (2,3-hydroxylating) (rxn04597_c), EC 1.14.12.19
   Phenylpropanoate + NADH + O2 + H+ -> cis-3-(3-carboxyethyl)-3,5-cyclohexadiene-1,2-diol + NAD  (cytosol)
   Genes: sphk:SKP52_15405 or run:DR864_05015 or kak:Kalk_08225 or brz:CFK38_11055 or ntd:EGO55_09415

9. 2-oxopent-4-enoate hydratase (rxn01893_c), EC 4.2.1.80
   Oxopent-4-enoate + H2O <-> 4-Hydroxy-2-oxovalerate  (cytosol)
   Genes: ebw:BWG_0239

10. 4-Hydroxy-2-Oxopentanoate Pyruvate-Lyase (Acetaldehyde-Forming) (rxn00540_c), EC 4.1.3.39
   Pyruvate + Acetaldehyde <-> 4-Hydroxy-2-oxovalerate  (cytosol)

11. Phenylethylalcohol:NAD+ oxidoreductase (rxn38430_c), EC 1.1.1.1, 1.1.1.90
   alpha-Tolualdehyde + NADH + H+ <-> 2-phenylethanol + NAD  (cytosol)
   Genes: lpl:lp_3054

12. 2,3-Dehydroadipyl-Coa Hydratase (rxn37816_c), EC 4.2.1.17
   (3S)-3-Hydroxyadipyl-CoA <-> 5-Carboxy-2-pentenoyl-CoA + H2O  (cytosol)
   Genes: dex:HWD60_13890